Model Exported from COBRA Toolbox (emilpaulitz/PCM): MetaCyc:3-dehydroquinate biosynthesis I
Organism: an organism or community that the file does not name
7 reactions and 4 genes.

reaction | equation | compartment | EC | gene rule | PMID
Phosphoenolpyruvate:D-erythrose-4-phosphate C-(1-carboxyvinyl)transferase (phosphate hydrolysing, 2-carboxy-2-oxoethyl-forming) | H2O, water + Phosphoenolpyruvate + Erythrose 4-phosphate + 0.1111 prot_G00050 -> Orthophosphate + 3-Deoxy-D-arabino-heptulosonate-7-phosphate | chloroplast | 2.5.1.54 | ATTaz_0_1G30460 | -
Phosphoenolpyruvate:D-erythrose-4-phosphate C-(1-carboxyvinyl)transferase (phosphate hydrolysing, 2-carboxy-2-oxoethyl-forming) (reversible) | Orthophosphate + 3-Deoxy-D-arabino-heptulosonate-7-phosphate + 0.1111 prot_G00050 -> H2O, water + Phosphoenolpyruvate + Erythrose 4-phosphate | chloroplast | 2.5.1.54 | ATTaz_0_1G30460 | -
Phosphoenolpyruvate:D-erythrose-4-phosphate C-(1-carboxyvinyl)transferase (phosphate hydrolysing, 2-carboxy-2-oxoethyl-forming) | H2O, water + Phosphoenolpyruvate + Erythrose 4-phosphate + 0.106965 prot_G01065 -> Orthophosphate + 3-Deoxy-D-arabino-heptulosonate-7-phosphate | chloroplast | 2.5.1.54 | ATTaz_0_4G40610 | -
Phosphoenolpyruvate:D-erythrose-4-phosphate C-(1-carboxyvinyl)transferase (phosphate hydrolysing, 2-carboxy-2-oxoethyl-forming) (reversible) | Orthophosphate + 3-Deoxy-D-arabino-heptulosonate-7-phosphate + 0.106965 prot_G01065 -> H2O, water + Phosphoenolpyruvate + Erythrose 4-phosphate | chloroplast | 2.5.1.54 | ATTaz_0_4G40610 | -
Phosphoenolpyruvate:D-erythrose-4-phosphate C-(1-carboxyvinyl)transferase (phosphate hydrolysing, 2-carboxy-2-oxoethyl-forming) | H2O, water + Phosphoenolpyruvate + Erythrose 4-phosphate + 0.110316 prot_G01054 -> Orthophosphate + 3-Deoxy-D-arabino-heptulosonate-7-phosphate | chloroplast | 2.5.1.54 | ATTaz_0_4G46960 | -
Phosphoenolpyruvate:D-erythrose-4-phosphate C-(1-carboxyvinyl)transferase (phosphate hydrolysing, 2-carboxy-2-oxoethyl-forming) (reversible) | Orthophosphate + 3-Deoxy-D-arabino-heptulosonate-7-phosphate + 0.110316 prot_G01054 -> H2O, water + Phosphoenolpyruvate + Erythrose 4-phosphate | chloroplast | 2.5.1.54 | ATTaz_0_4G46960 | -
2-Dehydro-3-deoxy-D-arabino-heptonate 7-phosphate phosphate-lyase (cyclyzing) | 3-Deoxy-D-arabino-heptulosonate-7-phosphate + 0.000445233 prot_G01266 -> Orthophosphate + 3-Dehydroquinate | chloroplast | 4.2.3.4 | ATTaz_0_5G64520 | -